One subsystem of AGORA 1.03 Stenotrophomonas maltophilia D457, a genome-scale metabolic model of Stenotrophomonas maltophilia D457: 25 reactions and 23 genes.

1. Methyltransferase
   5 Methyltetrahydropteroyltri L glutamate + S-Adenosyl-L-homocysteine + H+ ⇌ S-Adenosyl-L-methionine + Tetrahydropteroyltri L glutamate  (cytosol)
   Genes: g.25005.CDS.2904

2. Adenosylhomocysteinase
   S-Adenosyl-L-homocysteine + H2O ⇌ Adenosine + L-homocysteine  (cytosol)
   Genes: (g.25005.CDS.2411 or g.25005.CDS.335) or (g.25005.CDS.2843 or g.25005.CDS.878)

3. Cystathionine Beta-Synthase, EC 4.2.1.22
   L-homocysteine + L-serine → L-cystathionine + H2O  (cytosol)
   Genes: 1163399.5.peg.540

4. Cystathionine G-Lyase, EC 4.4.1.1
   L-cystathionine + H2O → 2-Oxobutanoate + L-cysteine + Ammonium  (cytosol)
   Genes: g.25005.CDS.321

5. O-succinylhomoserine lyase (elimination), reversible, EC 2.5.1.48, 4.2.99.9, 4.3.1
   H2O + O-Succinyl-L-homoserine ⇌ 2-Oxobutanoate + H+ + Ammonium + Succinate  (cytosol)
   Genes: g.25005.CDS.3074

6. O-succinylhomoserine lyase reversible
   L-cysteine + O-Succinyl-L-homoserine ⇌ L-cystathionine + H+ + Succinate  (cytosol)
   Genes: 1163399.5.peg.3258

7. Cysteine Desulfhydrase, EC 4.4.1.1, 4.4.1.28, 4.4.1.8
   L-cysteine + H2O → Hydrogen sulfide + Ammonium + pyruvate  (cytosol)
   Genes: g.25005.CDS.321

8. cysteine synthase, EC 2.5.1.47, 2.5.1.65
   O-Acetyl-L-serine + Hydrogen sulfide → acetate + L-cysteine + H+  (cytosol)
   Genes: 1163399.5.peg.3467 or 1163399.5.peg.3763

9. cysteine synthase (Thiosulfate)
   O-Acetyl-L-serine + Reduced thioredoxin + thiosulfate(2-) ⇌ acetate + L-cysteine + H+ + Sulfite + Oxidized thioredoxin  (cytosol)
   Genes: 1163399.5.peg.3467 or 1163399.5.peg.3763

10. O-Acetyl-L-homoserine succinate-lyase (adding cysteine), EC 2.5.1.48
   O-Acetyl-L-homoserine + L-cysteine → acetate + L-cystathionine + H+  (cytosol)
   Genes: 1163399.5.peg.3258

11. sulfite reductase (NADPH2), EC 1.8.1.2
   3 H2O + Hydrogen sulfide + 3 NADP+ ⇌ 5 H+ + 3 NADPH + Sulfite  (cytosol)
   Genes: unknown gene and g.25005.CDS.2390

12. O-succinylhomoserine lyase (H2S), irreversible, EC 2.5.1.-, 2.5.1.48
   Hydrogen sulfide + O-Succinyl-L-homoserine → H+ + L-homocysteine + Succinate  (cytosol)
   Genes: 1163399.5.peg.3258

13. Methionine Synthase, EC 2.1.1.13
   5-Methyltetrahydrofolate + L-homocysteine → H+ + L-methionine + 5,6,7,8-Tetrahydrofolate  (cytosol)
   Genes: 1163399.5.peg.2796 or 1163399.5.peg.2797

14. Methionine Adenosyltransferase, EC 2.5.1.6
   ATP + H2O + L-methionine → S-Adenosyl-L-methionine + phosphate + Diphosphate  (cytosol)
   Genes: g.25005.CDS.589

15. 5 methyltetrahydropteroyltriglutamate homocysteine S methyltransferase
   5 Methyltetrahydropteroyltri L glutamate + L-homocysteine → L-methionine + Tetrahydropteroyltri L glutamate  (cytosol)
   Genes: 1163399.5.peg.2301

16. 2-Hydroxy-3-keto-5-methylthiopentenyl-1-phosphate isomerase
   2-Hydroxy-3-keto-5-methylthiopentenyl-1-phosphate → 2,3-diketo-5-methylthio-1-phosphopentane  (cytosol)
   Genes: g.25005.CDS.2488

17. Acireductone Synthase (Homo Sapiens)
   2,3-diketo-5-methylthio-1-phosphopentane + H2O → 1,2-Dihydroxy-5-(methylthio)pent-1-en-3-one + H+ + phosphate  (cytosol)
   Genes: g.25005.CDS.2488

18. Acireductone Dixoygenase 1 (Homo Sapiens)
   1,2-Dihydroxy-5-(methylthio)pent-1-en-3-one + O2 → 2-keto-4-methylthiobutyrate + Formate + H+  (cytosol)
   Genes: g.25005.CDS.2939

19. homoserine O-trans-acetylase, EC 2.3.1.31
   Acetyl-CoA + L-homoserine ⇌ O-Acetyl-L-homoserine + CoA  (cytosol)
   Genes: 1163399.5.peg.2896 or 1163399.5.peg.3259

20. 3-Mercaptolactate:NAD+ Oxidoreductase
   3-Mercaptolactate + NAD+ ⇌ H+ + 3-mercaptopyruvate + NADH  (cytosol)
   Genes: g.25005.CDS.2986

21. 3-Mercaptopyruvate Sulfurtransferase, EC 2.8.1.2
   hydrogen cyanide + 3-mercaptopyruvate → H+ + pyruvate + thiocyanate  (cytosol)
   Genes: g.25005.CDS.4321

22. ribosylhomocysteinase
   H2O + S-Ribosyl-L-homocysteine → L-homocysteine + D-ribose  (cytosol)

23. S-ribosylhomocysteine cleavage enzyme, EC 4.4.1.21
   S-Ribosyl-L-homocysteine → 4,5-dihydroxy-2,3-pentanedione + L-homocysteine  (cytosol)

24. Serine acetyltransferase (EC 2.3.1.30)
   Acetyl-CoA + L-serine → O-Acetyl-L-serine + CoA  (cytosol)

25. L-Serine Ammonia-Lyase Ec:4.3.1.17
   L-serine → Ammonium + pyruvate  (cytosol)
   Genes: g.25005.CDS.3545 and g.25005.CDS.3545

Subsystem: Methionine and cysteine metabolism